Organism: Mus musculus
Category: Metabolite Pathway / Metabolic

Summary
A triglyceride (TG, triacylglycerol, TAG, or triacylglyceride) is an ester derived from glycerol and three fatty acids. Triglycerides are the main constituents of body fat in humans and other animals, as well as vegetable fat. They are also present in the blood to enable the bidirectional transference of adipose fat and blood glucose from the liver, and are a major component of human skin oils. (Wikipedia) De novo biosynthesis of triglycerides is also known as the phosphatidic acid pathway, and it is mainly associated with the liver and adipose tissue. All membrane-localized enzymes are coloured dark green in the image. First, dihydroxyacetone phosphate (or glycerone phosphate) from glycolysis is used by the cytosolic enzyme glycerol-3-phosphate dehydrogenase [NAD(+)] to synthesize sn-glycerol 3-phosphate. Second, the mitochondrial outer membrane enzyme glycerol-3-phosphate acyltransferase esterifies an acyl-group to the sn-1 position of sn-glycerol 3-phosphate to form 1-acyl-sn-glycerol 3-phosphate (lysophosphatidic acid or LPA). The next three steps are localized to the endoplasmic reticulum membrane. The enzyme 1-acyl-sn-glycerol-3-phosphate acyltransferase converts LPA into phosphatidic acid (1,2-diacyl-sn-glycerol 3-phosphate) by esterifying an acyl-group to the sn-2 position of the glycerol backbone. Next, magnesium-dependent phosphatidate phosphatase catalyzes the conversion of phosphatidic acid into diacylglycerol. Last, the enzyme diacylglycerol O-acyltransferase synthesizes triacylglycerol from diacylglycerol and a fatty acyl-CoA.

Reactions among these elements
1. Dihydroxyacetone phosphate + NADH => Glycerol 3-phosphate + NAD; catalysed by Glycerol-3-phosphate dehydrogenase [NAD(+)], cytoplasmic (Gpd1)
2. Pentadecanoyl-CoA + Glycerol 3-phosphate => Coenzyme A + LysoPA(15:0/0:0); catalysed by Glycerol-3-phosphate acyltransferase (Gpam), glycerol-3-phosphate acyltransferase
3. LysoPA(15:0/0:0) + Docosahexaenoyl-CoA => Coenzyme A + PA(15:0/22:6(4Z,7Z,10Z,13Z,16Z,19Z)); catalysed by 1-Acyl-sn-glycerol-3-phosphate acyltransferase (Agpat2)
4. PA(15:0/22:6(4Z,7Z,10Z,13Z,16Z,19Z)) + Water => DG(15:0/22:6(4Z,7Z,10Z,13Z,16Z,19Z)/0:0) + Phosphate; catalysed by Phosphatidate phosphatase (Lpin1)
5. DG(15:0/22:6(4Z,7Z,10Z,13Z,16Z,19Z)/0:0) + Stearidonoyl-CoA => TG(15:0/22:6(4Z,7Z,10Z,13Z,16Z,19Z)/18:4(6Z,9Z,12Z,15Z)) + Coenzyme A; catalysed by Diacylglycerol O-acyltransferase

Proteins
Glycerol-3-phosphate dehydrogenase [NAD(+)], cytoplasmic (Gpd1, P13707)

Metabolites
Coenzyme A; DG(15:0/22:6(4Z,7Z,10Z,13Z,16Z,19Z)/0:0); Dihydroxyacetone phosphate; Docosahexaenoyl-CoA; Glycerol 3-phosphate; Hydrogen Ion; LysoPA(15:0/0:0); NAD; NADH; PA(15:0/22:6(4Z,7Z,10Z,13Z,16Z,19Z)); Pentadecanoyl-CoA; Phosphate; Stearidonoyl-CoA; TG(15:0/22:6(4Z,7Z,10Z,13Z,16Z,19Z)/18:4(6Z,9Z,12Z,15Z)); Water

References
PMID 3027100, PMID 3755721, PMID 3015943, PMID 1721057, PMID 16682971, PMID 16141072, PMID 9299423, PMID 14656967, PMID 15367102, PMID 11792863, PMID 11138012, PMID 9789033

Pathway: De Novo Triacylglycerol Biosynthesis TG(15:0/22:6(4Z,7Z,10Z,13Z,16Z,19Z)/18:4(6Z,9Z,12Z,15Z)) (SMP0132618)